One subsystem of Marinobacter-adhaerens-HP15-LB (27410/course-materials), a genome-scale metabolic model of Marinobacter adhaerens HP15: 3 reactions and 1 gene.
The model file names no subsystems; reactions are grouped by the subsystem or pathway that their identifiers have in BiGG, VMH, KEGG or MetaCyc, so a group may be only a fragment of its pathway.

1. Menauinol oxidase  72 protons
   4 H+ [cytosol] + 0.5 O2 [cytosol] + Menaquinol 7 [cytosol] → H2O [cytosol] + 4 H+ [extracellular space] + Menaquinone 7 [cytosol]

2. FMN reductase  NADPH dependent
   FMN + H+ + NADPH → NADP+ + Flavin mononucleotide reduced  (cytosol)
   Genes: nfsA

3. Nitrate reductase
   2 H+ [cytosol] + Nitrate [cytosol] + Menaquinol 7 [cytosol] → H2O [cytosol] + Nitrite [cytosol] + 2 H+ [extracellular space] + Menaquinone 7 [cytosol]

Subsystem: Membrane bioenergetics